Integrated stress response (ISR) signaling pathway - Helicobacter pylori oki128
KEGG pathway hpyd04156
Organism: Helicobacter pylori oki128 (Prokaryotes > Bacteria > Campylobacterota > Helicobacter)
Derived from the reference map by orthology, which does not show that the pathway is active here.
Class: Cellular Processes > Cell growth and death

## Genes
- HPOKI128_01145: heat shock protein Hsp90 [K04079]
- HPOKI128_03530: tRNA-Met [K14230]
- HPOKI128_04295: tRNA-Met [K14230]
- HPOKI128_05640: tRNA-Met [K14230]
- dnaK (HPOKI128_00630): molecular chaperone DnaK [K04043]
- groEL (HPOKI128_06000): molecular chaperone GroEL [K04077; EC 5.6.1.7]
